One subsystem of AGORA 1.03 Peptoniphilus timonensis JC401, a genome-scale metabolic model of Peptoniphilus timonensis JC401: 24 reactions and 19 genes.

1. Carbamoyl-Phosphate Synthase (Glutamine-Hydrolysing), EC 6.3.5.5
   2 ATP + L-glutamine + H2O + Bicarbonate → 2 ADP + Carbamoyl phosphate + L-glutamate(1-) + 2 H+ + phosphate  (cytosol)
   Genes: g.24182.CDS.1547

2. aspartate carbamoyltransferase, EC 2.1.3.2
   L-aspartate(1-) + Carbamoyl phosphate → N-Carbamoyl-L-aspartate + H+ + phosphate  (cytosol)
   Genes: g.24182.CDS.175 or g.24182.CDS.827

3. Dihydroorotase, EC 3.5.2.3
   (S)-dihydroorotate + H2O ⇌ N-Carbamoyl-L-aspartate + H+  (cytosol)
   Genes: g.24182.CDS.421 or g.24182.CDS.1683

4. CTP Synthase (Glutamine), EC 6.3.4.2
   ATP + L-glutamine + H2O + UTP → ADP + CTP + L-glutamate(1-) + 2 H+ + phosphate  (cytosol)
   Genes: g.24182.CDS.1547 or g.24182.CDS.21

5. dihydoorotic acid dehydrogenase (quinone8)
   (S)-dihydroorotate + Ubiquinone-8 → Orotate + Ubiquinol-8  (cytosol)
   Genes: g.24182.CDS.191 and g.24182.CDS.832

6. Orotidine-5-phosphate pyrophosphate phosphoribosyltransferase
   Orotate + 5-Phospho-alpha-D-ribose 1-diphosphate → Orotidine 5-phosphate + Diphosphate  (cytosol)
   Genes: g.24182.CDS.285 or (g.24182.CDS.1257 or g.24182.CDS.1365)

7. Orotidine-5-Phosphate Decarboxylase, EC 4.1.1.23
   H+ + Orotidine 5-phosphate → CO2 + UMP  (cytosol)
   Genes: g.24182.CDS.789

8. dihydroorotic acid (menaquinone-8)
   (S)-dihydroorotate + Menaquinone 8 → Menaquinol 8 + Orotate  (cytosol)
   Genes: g.24182.CDS.191 and g.24182.CDS.832

9. thymidine kinase GTPThymidine
   GTP + Thymidine → dTMP + GDP + H+  (cytosol)

10. Uridine Kinase (ATP:Uridine), EC 2.7.1.213, 2.7.1.48
   ATP + Uridine → ADP + H+ + UMP  (cytosol)
   Genes: g.24182.CDS.297

11. cytidine kinase (dCTP:Cytidine)
   Cytidine + dCTP → CMP + dCDP + H+  (cytosol)
   Genes: g.24182.CDS.297

12. cytidine kinase (dUTP:Cytidine)
   Cytidine + dUTP → CMP + dUDP + H+  (cytosol)
   Genes: g.24182.CDS.297

13. cytidine kinase (dATP:Cytidine)
   Cytidine + dATP → CMP + dADP + H+  (cytosol)
   Genes: g.24182.CDS.297

14. cytidine kinase (dGTP:Cytidine)
   Cytidine + dGTP → CMP + dGDP + H+  (cytosol)
   Genes: g.24182.CDS.297

15. cytidine kinase (dTTP:Cytidine)
   Cytidine + dTTP → CMP + dTDP + H+  (cytosol)
   Genes: g.24182.CDS.297

16. uridine kinase (GTP:Uridine), EC 2.7.1.48
   GTP + Uridine → GDP + H+ + UMP  (cytosol)
   Genes: g.24182.CDS.297

17. Urik3, EC 2.7.1.48
   ITP(3-) + Uridine → H+ + IDP(3-) + UMP  (cytosol)
   Genes: g.24182.CDS.297

18. uridine kinase (UTP:Uridine)
   Uridine + UTP → H+ + UDP + UMP  (cytosol)
   Genes: g.24182.CDS.297

19. uridine kinase (dCTP:Uridine)
   dCTP + Uridine → dCDP + H+ + UMP  (cytosol)
   Genes: g.24182.CDS.297

20. uridine kinase (dUTP:Uridine)
   dUTP + Uridine → dUDP + H+ + UMP  (cytosol)
   Genes: g.24182.CDS.297

21. uridine kinase (dATP:Uridine)
   dATP + Uridine → dADP + H+ + UMP  (cytosol)
   Genes: g.24182.CDS.297

22. uridine kinase (dGTP:Uridine)
   dGTP + Uridine → dGDP + H+ + UMP  (cytosol)
   Genes: g.24182.CDS.297

23. uridine kinase (dTTP:Uridine)
   dTTP + Uridine → dTDP + H+ + UMP  (cytosol)
   Genes: g.24182.CDS.297

24. yUMP synthetase
   alpha-D-Ribose 5-phosphate + uracil ⇌ H2O + Pseudouridine 5-phosphate  (cytosol)
   Genes: (g.24182.CDS.483 and g.24182.CDS.921) or (g.24182.CDS.82 and (g.24182.CDS.762 or g.24182.CDS.1044) and unknown genes and g.24182.CDS.113)

Subsystem: Pyrimidine synthesis